Ubiquinone and other terpenoid-quinone biosynthesis in Saccharomyces cerevisiae S288C
Subsystem of The Consensus Genome-Scale Metabolic Model of Yeast (vttresearch/Comp2GPR), a genome-scale metabolic model of Saccharomyces cerevisiae S288C. It holds 12 reactions and 17 genes.

1. 3-hexaprenyl-4,5-dihydroxybenzoate hydroxylase
   3-hexaprenyl-4-hydroxybenzoic acid + 0.5 oxygen -> 3-hexaprenyl-4,5-dihydroxybenzoic acid  (cytoplasm)
   Genes: (NFS1 and ACP1 and ISU1 and YFH1 and YAH1 and ISD11) or ARH1
   Evidence: PMID 15792955
   KEGG R06865; MetaNetX MNXR110601

2. 4-hydroxybenzoate formation
   4-hydroxybenzoyl-CoA + H2O -> 4-hydroxybenzoate + CoA + H+  (mitochondrion)
   Evidence: PMID 11583838
   KEGG R01301; MetaNetX MNXR95011

3. hydroxybenzoate octaprenyltransferase, EC 2.5.1.39
   4-hydroxybenzoate + hexaprenyl diphosphate -> 3-hexaprenyl-4-hydroxybenzoic acid + diphosphate  (mitochondrion)
   Genes: COQ2
   KEGG R05616; MetaNetX MNXR100569

4. geranylgeranyltranstransferase
   geranylgeranyl diphosphate + isopentenyl diphosphate -> diphosphate + pentaprenyl diphosphate  (cytoplasm)
   Evidence: PMID 15792955
   KEGG R07475; MetaNetX MNXR100137

5. S-adenosyl-L-methionine:3-hexaprenyl-4,5-dihydroxylate O-methyltransferase, EC 1.14.13.-, 2.1.1.114, 2.1.1.201, 2.1.1.64, 2.7.-.-
   3-hexaprenyl-4,5-dihydroxybenzoic acid + S-adenosyl-L-methionine -> 3-hexaprenyl-4-hydroxy-5-methoxybenzoic acid + H+ + S-adenosyl-L-homocysteine  (mitochondrion)
   Genes: COQ4 and COQ3 and CAT5 and COQ5 and COQ6 and COQ9
   Evidence: PMID 15792955
   KEGG R04711; MetaNetX MNXR94862

6. 3-hexaprenyl-4-hydroxy-5-methoxybenzoate decarboxylase
   3-hexaprenyl-4-hydroxy-5-methoxybenzoic acid + H+ -> 2-hexaprenyl-6-methoxyphenol + CO2  (mitochondrion)
   Genes: PAD1 and FDC1
   Evidence: PMID 15792955
   KEGG R06866; MetaNetX MNXR94901

7. 2-hexaprenyl-6-methoxyphenol monooxygenase, EC 1.14.13.-, 2.1.1.114, 2.1.1.201, 2.1.1.64, 2.7.-.-
   2-hexaprenyl-6-methoxyphenol + oxygen -> 2-hexaprenyl-6-methoxy-1,4-benzoquinone + H2O  (mitochondrion)
   Genes: COQ4 and COQ3 and CAT5 and COQ5 and COQ6 and COQ9
   Evidence: PMID 15792955
   KEGG R04982; MetaNetX MNXR109268

8. 2-hexaprenyl-6-methoxy-1,4-benzoquinone methyltransferase, EC 1.14.13.-, 2.1.1.114, 2.1.1.201, 2.1.1.64, 2.7.-.-
   2-hexaprenyl-6-methoxy-1,4-benzoquinone + S-adenosyl-L-methionine -> 2-hexaprenyl-6-methoxy-3-methyl-1,4-benzoquinone + H+ + S-adenosyl-L-homocysteine  (mitochondrion)
   Genes: COQ4 and COQ3 and CAT5 and COQ5 and COQ6 and COQ9
   Evidence: PMID 15792955
   KEGG R04983; MetaNetX MNXR109269

9. quinone oxidoreductase, EC 1.14.13.-, 2.1.1.114, 2.1.1.201, 2.1.1.64, 2.7.-.-
   2-hexaprenyl-6-methoxy-3-methyl-1,4-benzoquinone + H+ + NADH + oxygen -> 2-hexaprenyl-5-hydroxy-6-methoxy-3-methyl-1,4-benzoquinone + H2O + NAD  (mitochondrion)
   Genes: COQ4 and COQ3 and CAT5 and COQ5 and COQ6 and COQ9

10. hexaprenyldihydroxybenzoate methyltransferase, EC 1.14.13.-, 2.1.1.114, 2.1.1.201, 2.1.1.64, 2.7.-.-
   2-hexaprenyl-5-hydroxy-6-methoxy-3-methyl-1,4-benzoquinone + H+ + S-adenosyl-L-methionine -> S-adenosyl-L-homocysteine + ubiquinol-6  (mitochondrion)
   Genes: COQ4 and COQ3 and CAT5 and COQ5 and COQ6 and COQ9

11. chorismate pyruvate lyase
   chorismate -> 4-hydroxybenzoate + pyruvate  (cytoplasm)
   KEGG R01302; MetaNetX MNXR96711

12. NADPH2:quinone oxidoreductase, EC 1.6.5.5
   H+ + NADPH + 2 quinone <-> NADP(+) + 2 1,4-benzosemiquinone  (cytoplasm)
   Genes: ZTA1
   KEGG R02364; MetaNetX MNXR107466
   Note: added after new annotation (PR #142)

Genes: COQ4, COQ3, CAT5, COQ5, COQ6, COQ9, NFS1, ACP1, ISU1, YFH1, YAH1, ISD11, ARH1, PAD1, FDC1, COQ2, ZTA1